Inorganic Ion Transport and Metabolism in an organism or community that the file does not name
Subsystem of bg11-EX_photon_e478.046-treatment_0h_30Context_Model (extrevaro/e-merlin), a genome-scale metabolic model of an organism or community that the file does not name. It holds 14 reactions and 48 genes.
The model file names no subsystems; reactions are grouped by the subsystem or pathway that their identifiers have in BiGG, VMH, KEGG or MetaCyc, so a group may be only a fragment of its pathway.

- O2 [periplasm] <-> O2 [cytosol]. O2 transport via diffusion (periplasm), no gene assigned.
- H+ [periplasm] + Potassium [periplasm] -> H+ [cytosol] + Potassium [cytosol]. Potassium transport in via proton symport (periplasm), encoded by SGL_RS09315 and SGL_RS13035 and SGL_RS16795.
- H2O [cytosol] + ATP C10H12N5O13P3 [cytosol] + Sulfate [periplasm] -> ADP C10H12N5O10P2 [cytosol] + H+ [cytosol] + Phosphate [cytosol] + Sulfate [cytosol]. Sulfate transport via ABC system (periplasm) (EC 3.6.3.25), encoded by SGL_RS17140 and SGL_RS17150 and SGL_RS17155 and SGL_RS17160.
- H+ [periplasm] + Calcium [cytosol] -> H+ [cytosol] + Calcium [periplasm]. Calcium (Ca+2) transport out via proton antiport (periplasm), encoded by SGL_RS10015.
- H2O [cytosol] + ATP C10H12N5O13P3 [cytosol] + Molybdate [periplasm] -> ADP C10H12N5O10P2 [cytosol] + H+ [cytosol] + Phosphate [cytosol] + Molybdate [cytosol]. Molybdate transport via ABC system (periplasm) (EC 3.6.3.29), encoded by SGL_RS16430 and SGL_RS16435.
- H2O [cytosol] + ATP C10H12N5O13P3 [cytosol] + Fe2+ [periplasm] -> ADP C10H12N5O10P2 [cytosol] + H+ [cytosol] + Phosphate [cytosol] + Fe2+ [cytosol]. Iron (II) transport via ABC system (periplasm), encoded by SGL_RS05125.
- H2O [cytosol] + ATP C10H12N5O13P3 [cytosol] + Iron (Fe3+) [periplasm] -> ADP C10H12N5O10P2 [cytosol] + H+ [cytosol] + Phosphate [cytosol] + Iron (Fe3+) [cytosol]. Iron (III) transport via ABC system (periplasm to cytoplasm) (EC 3.6.3.30), encoded by (SGL_RS03245 and SGL_RS10355 and SGL_RS12585 and SGL_RS15495) or (SGL_RS09035 and SGL_RS09040 and SGL_RS09045 and SGL_RS10355).
- H+ [periplasm] + Sodium [cytosol] <-> H+ [cytosol] + Sodium [periplasm]. Sodium transport out via proton antiport (cytoplasm to periplasm), encoded by SGL_RS04015 or SGL_RS08850 or SGL_RS11825 or SGL_RS14155 or SGL_RS14400 or SGL_RS14920.
- H2O [cytosol] + ATP C10H12N5O13P3 [cytosol] + Magnesium [periplasm] -> ADP C10H12N5O10P2 [cytosol] + H+ [cytosol] + Phosphate [cytosol] + Magnesium [cytosol]. Magnesium (Mg+2) ABC transporter (ubtake, periplasm) (EC 3.6.3.2), encoded by SGL_RS06105 and SGL_RS13435.
- H2O [cytosol] + ATP C10H12N5O13P3 [cytosol] + Phosphate [periplasm] -> ADP C10H12N5O10P2 [cytosol] + H+ [cytosol] + 2 Phosphate [cytosol]. Phosphate transport via ABC system (uptake, periplasm) (EC 3.6.3.27), encoded by (SGL_RS08390 and SGL_RS08395 and SGL_RS08400 and SGL_RS08405) or (SGL_RS14180 and SGL_RS14185 and SGL_RS14190 and SGL_RS14195 and SGL_RS14200 and SGL_RS14205 and SGL_RS15060).
- H2O [cytosol] + ATP C10H12N5O13P3 [cytosol] + Zinc [cytosol] -> ADP C10H12N5O10P2 [cytosol] + H+ [cytosol] + Phosphate [cytosol] + Zinc [periplasm]. Zinc (Zn+2) ABC transporter, efflux (periplasm) (EC 3.6.3.5), encoded by SGL_RS16085 or SGL_RS16100.
- H2O [cytosol] + ATP C10H12N5O13P3 [cytosol] + Zinc [periplasm] -> ADP C10H12N5O10P2 [cytosol] + H+ [cytosol] + Phosphate [cytosol] + Zinc [cytosol]. Zinc (Zn+2) transport via ABC system (periplasm) (EC 3.6.3.5), encoded by SGL_RS04620 and SGL_RS04625 and SGL_RS04630.
- H2O [cytosol] + ATP C10H12N5O13P3 [cytosol] + Co2+ [cytosol] -> ADP C10H12N5O10P2 [cytosol] + H+ [cytosol] + Phosphate [cytosol] + Co2+ [periplasm]. Cobalt (Co+2) ABC transporter (periplasm), encoded by SGL_RS16085 or (SGL_RS08060 and SGL_RS10365 and SGL_RS13290 and SGL_RS14425 and SGL_RS14430 and SGL_RS14435).
- H2O [cytosol] + ATP C10H12N5O13P3 [cytosol] + Co2+ [periplasm] -> ADP C10H12N5O10P2 [cytosol] + H+ [cytosol] + Phosphate [cytosol] + Co2+ [cytosol]. Cobalt II transport via ABC system periplasm I, encoded by SGL_RS08060 and SGL_RS10365 and SGL_RS13290 and SGL_RS14425 and SGL_RS14430 and SGL_RS14435.

Genes: SGL_RS09315, SGL_RS13035, SGL_RS16795, SGL_RS17140, SGL_RS17150, SGL_RS17155, SGL_RS17160, SGL_RS16085, SGL_RS16100, SGL_RS08060, SGL_RS10365, SGL_RS13290, SGL_RS14425, SGL_RS14430, SGL_RS14435, SGL_RS10015, SGL_RS16430, SGL_RS16435, SGL_RS05125, SGL_RS03245, SGL_RS10355, SGL_RS12585, SGL_RS15495, SGL_RS09035, SGL_RS09040, SGL_RS09045, SGL_RS04015, SGL_RS08850, SGL_RS11825, SGL_RS14155, SGL_RS14400, SGL_RS14920, SGL_RS06105, SGL_RS13435, SGL_RS04620, SGL_RS04625, SGL_RS04630, SGL_RS08390, SGL_RS08395, SGL_RS08400, SGL_RS08405, SGL_RS14180, SGL_RS14185, SGL_RS14190, SGL_RS14195, SGL_RS14200, SGL_RS14205, SGL_RS15060